1258.0 (lanl/friendlyNets): biotin biosynthesis I
Organism: Peptoniphilus asaccharolyticus
6 reactions and 4 genes.
The model file names no subsystems; reactions are grouped by the subsystem or pathway that their identifiers have in BiGG, VMH, KEGG or MetaCyc, so a group may be only a fragment of its pathway.

reaction | equation | compartment | EC | gene rule | PMID
3-oxo-glutaryl-[acp] methyl ester synthase | Malonyl-acp-methyl-ester + Malonyl-acyl-carrierprotein- ⇌ CO2 + ACP + 3-Ketoglutaryl-ACP-methyl-ester | cytosol | - | MBL7575304.1 | -
3-oxo-glutaryl-[acp] methyl ester reductase | 3-Ketoglutaryl-ACP-methyl-ester + NADPH + H+ ⇌ 3-Hydroxyglutaryl-ACP-methyl-ester + NADP | cytosol | 1.1.1.100 | MBL7575305.1 | -
RXN-11477 | 3-Hydroxyglutaryl-ACP-methyl-ester → Enoylglutaryl-ACP-methyl-esters + H2O | cytosol | 4.2.1.59 | MBL7575303.1 | -
3-oxo-pimeloyl-[acp] methyl ester reductase | 3-Ketopimeloyl-ACP-methyl-esters + NADPH + H+ ⇌ NADP + 3-hydroxypimeloyl-ACP-methyl-esters | cytosol | 1.1.1.100 | MBL7575305.1 | -
RXN-11481 | 3-hydroxypimeloyl-ACP-methyl-esters → Enoylpimeloyl-ACP-methyl-esters + H2O | cytosol | 4.2.1.59 | MBL7575303.1 | -
biotin synthase | Dethiobiotin + 2 S-Adenosyl-L-methionine + L-Cysteine → L-Alanine + 2 L-Methionine + BIOT + 2 5'-Deoxyadenosine | cytosol | 2.8.1.6 | MBL7575611.1 | -

Genes: MBL7575305.1, MBL7575303.1, MBL7575304.1, MBL7575611.1